Tyrosine, Tryptophan, and Phenylalanine Metabolism in Selenomonas sputigena ATCC 35185
Subsystem of EMBL GEMs Selenomonas sputigena ATCC 35185, a genome-scale metabolic model of Selenomonas sputigena ATCC 35185. It holds 21 reactions and 25 genes.
The model file names no subsystems; reactions are grouped by the subsystem or pathway that their identifiers have in BiGG, VMH, KEGG or MetaCyc, so a group may be only a fragment of its pathway.

reaction | equation | compartment | EC | gene rule | PMID
3-deoxy-D-arabino-heptulosonate 7-phosphate synthetase | D-Erythrose 4-phosphate + H2O + Phosphoenolpyruvate -> 2-Dehydro-3-deoxy-D-arabino-heptonate 7-phosphate + Phosphate | cytosol | 2.5.1.54 | WP_006190874.1 or WP_006193531.1 | -
3-dehydroquinate synthase | 2-Dehydro-3-deoxy-D-arabino-heptonate 7-phosphate -> 3-Dehydroquinate + Phosphate | cytosol | 4.2.3.4 | WP_006190779.1 | -
3-dehydroquinate dehydratase, irreversible | 3-Dehydroquinate -> 3-Dehydroshikimate + H2O | cytosol | 4.2.1.10 | WP_006192456.1 | -
Shikimate dehydrogenase | 3-Dehydroshikimate + H+ + NADPH <-> NADP+ + Shikimate | cytosol | 1.1.1.282 | WP_006190759.1 | -
Shikimate kinase | ATP + Shikimate -> ADP + H+ + Shikimate 5-phosphate | cytosol | 2.7.1.71 | WP_006190778.1 | -
3-phosphoshikimate 1-carboxyvinyltransferase | Phosphoenolpyruvate + Shikimate 5-phosphate <-> 5-O-(1-Carboxyvinyl)-3-phosphoshikimate + Phosphate | cytosol | 2.5.1.19 | WP_006192214.1 | -
Chorismate synthase | 5-O-(1-Carboxyvinyl)-3-phosphoshikimate -> Chorismate + Phosphate | cytosol | 4.2.3.5 | WP_013740975.1 | -
Anthranilate synthase | Chorismate + L-Glutamine -> Anthranilate + L-Glutamate + H+ + Pyruvate | cytosol | 4.1.3.27 | WP_006191211.1 or WP_037367513.1 or (WP_006191211.1 and WP_037367513.1) | -
Anthranilate phosphoribosyltransferase | Anthranilate + 5-Phospho-alpha-D-ribose 1-diphosphate -> Diphosphate + N-(5-Phospho-D-ribosyl)anthranilate | cytosol | 2.4.2.18 | WP_006190755.1 or WP_006191211.1 or WP_037367513.1 | -
Phosphoribosylanthranilate isomerase (irreversible) | N-(5-Phospho-D-ribosyl)anthranilate -> 1-(2-Carboxyphenylamino)-1-deoxy-D-ribulose 5-phosphate | cytosol | 5.3.1.24 | WP_006191204.1 | -
Indole-3-glycerol-phosphate synthase | 1-(2-Carboxyphenylamino)-1-deoxy-D-ribulose 5-phosphate + H+ -> C'-(3-Indolyl)-glycerol 3-phosphate + CO2 + H2O | cytosol | 4.1.1.48 | WP_006191205.1 or WP_006191211.1 | -
Tryptophan synthase (indoleglycerol phosphate) | C'-(3-Indolyl)-glycerol 3-phosphate + L-Serine -> Glyceraldehyde 3-phosphate + H2O + L-Tryptophan | cytosol | 4.2.1.20 | WP_006191207.1 and WP_006191209.1 | -
Tryptophan synthase (indoleglycerol phosphate) | C'-(3-Indolyl)-glycerol 3-phosphate -> Glyceraldehyde 3-phosphate + Indole | cytosol | 4.2.1.20 | WP_006191209.1 | -
Tryptophan synthase (indole) | Indole + L-Serine -> H2O + L-Tryptophan | cytosol | 4.2.1.20 | WP_006191207.1 or WP_006191665.1 | -
Phenylalanine transaminase | 2-Oxoglutarate + L-Phenylalanine <-> L-Glutamate + Phenylpyruvate | cytosol | 2.6.1.9 | WP_006191414.1 or WP_006191462.1 or WP_006192128.1 or WP_006192325.1 or WP_006192381.1 | -
Tyrosine transaminase | 2-Oxoglutarate + L-Tyrosine <-> 3-(4-Hydroxyphenyl)pyruvate + L-Glutamate | cytosol | 2.6.1.1, 2.6.1.5, 2.6.1.57 | WP_006191414.1 or WP_006191462.1 or WP_006192128.1 or WP_006192325.1 or WP_006192381.1 | -
Indolepyruvate ferredoxin oxidoreductase (phenylpyvurate) | CoA + Phenylpyruvate + Ferredoxin (oxidized form 4:2) <-> CO2 + H+ + Phenylacetyl-CoA + Ferredoxin (reduced form 4:2) | cytosol | - | - | -
Chorismate mutase | Chorismate -> Prephenate | cytosol | 5.4.99.5 | WP_006190874.1 or WP_006192226.1 or WP_006192486.1 or WP_006193532.1 | -
Prephenate dehydrogenase | NAD+ + Prephenate -> 3-(4-Hydroxyphenyl)pyruvate + CO2 + NADH | cytosol | 1.3.1.12 | WP_006190873.1 | -
Prephenate dehydratase | H+ + Prephenate -> CO2 + H2O + Phenylpyruvate | cytosol | 4.2.1.91 | WP_006193532.1 | -
Indole 3 pyruvate decarboxylase | H+ + Indolepyruvate <-> CO2 + Indole 3 acetaldehyde | cytosol | 4.1.1.74 | - | -

Genes: WP_006190755.1, WP_006191211.1, WP_037367513.1, WP_006190874.1, WP_006192226.1, WP_006192486.1, WP_006193532.1, WP_013740975.1, WP_006193531.1, WP_006190779.1, WP_006192456.1, WP_006191205.1, WP_006191414.1, WP_006191462.1, WP_006192128.1, WP_006192325.1, WP_006192381.1, WP_006190873.1, WP_006191204.1, WP_006192214.1, WP_006190759.1, WP_006190778.1, WP_006191207.1, WP_006191209.1, WP_006191665.1